Cardiolipin Biosynthesis CL(i-13:0/i-17:0/i-16:0/a-21:0)[rac] (SMP0457696)

Organism: Homo sapiens
Category: Metabolite Pathway / Metabolic

Description
Cardiolipin (CL) is an important component of the inner mitochondrial membrane where it constitutes about 20% of the total lipid composition. It is essential for the optimal function of numerous enzymes that are involved in mitochondrial energy metabolism (Wikipedia). Cardiolipin biosynthesis occurs mainly in the mitochondria, but there also exists an alternative synthesis route for CDP-diacylglycerol that takes place in the endoplasmic reticulum. This second route may supplement this pathway. All membrane-localized enzymes are coloured dark green in the image. First, dihydroxyacetone phosphate (or glycerone phosphate) from glycolysis is used by the cytosolic enzyme glycerol-3-phosphate dehydrogenase [NAD(+)] to synthesize sn-glycerol 3-phosphate. Second, the mitochondrial outer membrane enzyme glycerol-3-phosphate acyltransferase esterifies an acyl-group to the sn-1 position of sn-glycerol 3-phosphate to form 1-acyl-sn-glycerol 3-phosphate (lysophosphatidic acid or LPA). Third, the enzyme 1-acyl-sn-glycerol-3-phosphate acyltransferase converts LPA into phosphatidic acid (PA or 1,2-diacyl-sn-glycerol 3-phosphate) by esterifying an acyl-group to the sn-2 position of the glycerol backbone. PA is then transferred to the inner mitochondrial membrane to continue cardiolipin synthesis. Fourth, magnesium-dependent phosphatidate cytidylyltransferase catalyzes the conversion of PA into CDP-diacylglycerol. Fifth, CDP-diacylglycerol--glycerol-3-phosphate 3-phosphatidyltransferase synthesizes phosphatidylglycerophosphate (PGP). Sixth, phosphatidylglycerophosphatase and protein-tyrosine phosphatase dephosphorylates PGP to form phosphatidylglycerol (PG). Last, cardiolipin synthase catalyzes the synthesis of cardiolipin by transferring a phosphatidyl group from a second CDP-diacylglycerol to PG. It requires a divalent metal cation cofactor.

Reactions among these elements
1. Dihydroxyacetone phosphate + NADH => Glycerol 3-phosphate + NAD; catalyst: Glycerol-3-phosphate dehydrogenase [NAD(+)], cytoplasmic (GPD1)
2. Isotridecanoyl-CoA + Glycerol 3-phosphate => Coenzyme A + LysoPA(i-13:0/0:0); catalyst: Glycerol-3-phosphate acyltransferase (GPAM)
3. LysoPA(i-13:0/0:0) + Isoheptadecanoyl-CoA => PA(i-13:0/i-17:0) + Coenzyme A; catalyst: 1-Acyl-sn-glycerol-3-phosphate acyltransferase epsilon (AGPAT5)
4. Cytidine triphosphate + PA(i-13:0/i-17:0) => Pyrophosphate + CDP-DG(i-13:0/i-17:0); catalyst: Phosphatidate cytidylyltransferase 2 (CDS2)
5. CDP-DG(i-13:0/i-17:0) + Glycerol 3-phosphate => PGP(i-13:0/i-17:0) + Cytidine monophosphate; catalyst: CDP-diacylglycerol--glycerol-3-phosphate 3-phosphatidyltransferase, mitochondrial (PGS1)

Proteins
Glycerol-3-phosphate dehydrogenase [NAD(+)], cytoplasmic (GPD1, P21695); 1-Acyl-sn-glycerol-3-phosphate acyltransferase epsilon (AGPAT5, Q9NUQ2); Phosphatidate cytidylyltransferase 2 (CDS2, O95674); CDP-diacylglycerol--glycerol-3-phosphate 3-phosphatidyltransferase, mitochondrial (PGS1, Q32NB8); Phosphatidylglycerophosphatase and protein-tyrosine phosphatase 1 (PTPMT1, Q8WUK0); Cardiolipin synthase (CRLS1, Q9UJA2); Glycerol-3-phosphate acyltransferase

Genes in the diagram
GPAM

Metabolites
CDP-DG(i-13:0/i-17:0); CDP-DG(i-16:0/a-21:0); Coenzyme A; Cytidine monophosphate; Cytidine triphosphate; Dihydroxyacetone phosphate; Glycerol 3-phosphate; Hydrogen Ion; Isoheptadecanoyl-CoA; Isotridecanoyl-CoA; LysoPA(i-13:0/0:0); NAD; NADH; PA(i-13:0/i-17:0); PG(16:0/16:0); PGP(i-13:0/i-17:0); Phosphate; Pyrophosphate; Water

References
PMID 16678169, PMID 21173190, PMID 22409430, PMID 16460752, PMID 24549054, PMID 7772607, PMID 14702039, PMID 17974005